Arginine and proline metabolism in Actinomyces graevenitzii
Subsystem of 55565.562 (emmamglass/ProbioticsAndWomensHealth), a genome-scale metabolic model of Actinomyces graevenitzii. It holds 10 reactions and 12 genes.
The model file names no subsystems; reactions are grouped by the subsystem or pathway that their identifiers have in BiGG, VMH, KEGG or MetaCyc, so a group may be only a fragment of its pathway.
The model names genes by KEGG entries, such as vei:Veis_0353. These are probably homologs, not this organism's own genes.

1. 4-Guanidinobutanamide amidohydrolase, EC 3.5.1.4
   4-Guanidinobutanamide + H2O -> 4-Guanidinobutanoate + NH3  (cytosol)
   Genes: vei:Veis_0353 or lagg:B0E33_10030

2. Carbamoyl-phosphate:L-ornithine carbamoyltransferase, EC 2.1.3.3
   Ornithine + Carbamoylphosphate -> Citrulline + Phosphate + H+  (cytosol)
   Genes: ahw:NCTC11636_00333 or ttn:TTX_0091

3. L-Ornithine Ammonia-Lyase (Cyclizing; L-Proline-Forming), EC 4.3.1.12
   Ornithine -> L-Proline + NH3  (cytosol)
   Genes: car:cauri_1343

4. Proline Racemase, EC 5.1.1.4
   L-Proline -> D-Proline  (cytosol)
   Genes: hdi:HDIA_0807

5. L-erythro-4-Hydroxyglutamate:2-oxoglutarate aminotransferase, EC 2.6.1.1, 2.6.1.23
   2-Oxoglutarate + (2S,4R)-2-amino-4-hydroxypentanedioate <-> (2R)-2-hydroxy-4-oxopentanedioate + L-Glutamate  (cytosol)
   Genes: acto:C3V41_07145

6. Creatinine iminohydrolase, EC 3.5.4.1, 3.5.4.21
   Creatinine + H2O + H+ <-> N-Methylhydantoin + NH3  (cytosol)
   Genes: djj:COP05_00020

7. ARGININE-DEIMINASE-RXN, EC 3.5.3.6
   L-Arginine + H2O -> NH3 + Citrulline  (cytosol)
   Genes: ane:AN27039_2632

8. rxn05124, EC 1.4.3.-, 1.4.3.M3
   gamma-L-Glutamylputrescine + H2O + O2 -> gamma-glutamyl-gamma-butyraldehyde + NH3 + H2O2  (cytosol)
   Genes: bac:BamMC406_5161

9. Ornithine Decarboxylase, EC 4.1.1.17
   Ornithine + H+ -> CO2 + Putrescine  (cytosol)
   Genes: nsh:GXM_10276

10. Acetyl-Coa:Putrescine N-Acetyltransferase, EC 2.3.1.57
   Acetyl-CoA + Putrescine -> N-Acetylputrescine + CoA + H+  (cytosol)
   Genes: ceu:A7L45_00120